AGORA2 Enterococcus saccharolyticus ATCC 43076: Starch and sucrose metabolism
Organism: Enterococcus saccharolyticus ATCC 43076
17 reactions and 30 genes.

1. Alpha-Amylase, Extracellular (Strch1 -> Strch2) (AMY1e)
   8 H2O + starch, structure 1 (1,6-{7[1,4-Glc], 4[1,4-Glc]}) => 8 D-glucose + starch, structure 2 (1,6-{2[1,4-Glc], [1,4-Glc]})  (extracellular space)

2. Oligo-1, 6-Glucosidase (Strch2 ->Strch3), Extracellular (O16G2e)
   H2O + starch, structure 2 (1,6-{2[1,4-Glc], [1,4-Glc]}) => D-glucose + Maltose  (extracellular space)

3. 1,4-beta-D-Glucan glucohydrolase (BGLA), EC 3.2.1.21
   cellobiose + H2O => 2 D-glucose  (cytosol)
   Genes: I572_RS11660 or I572_RS02410 or I572_RS03375 or I572_RS08900 or I572_RS03740

4. beta-glucosidase (methyl-alpha-D-glucoside) (MADGBG), EC 3.2.1.21
   H2O + alpha-Methyl-D-glucoside <=> D-glucose + methanol  (cytosol)
   Genes: I572_RS11660 or I572_RS02410 or I572_RS08900 or I572_RS03375 or I572_RS03740

5. beta-glucosidase (MBDGBG), EC 3.2.1.21
   H2O + beta-Methylglucoside <=> D-glucose + methanol  (cytosol)
   Genes: I572_RS11660 or I572_RS02410 or I572_RS03375 or I572_RS08900 or I572_RS03740

6. Maltose phosphorylase (MLTP4), EC 2.4.1.8
   Maltose + phosphate <=> beta D-Glucose 1-phosphate + D-glucose  (cytosol)
   Genes: (I572_RS02660 or I572_RS04385) and (I572_RS02660 or WP_016174306.1 or WP_016173965.1 or I572_RS04385)

7. alpha,alpha-Trehalose:orthophosphate beta-D-glucosyltransferase (TREGLUDR2), EC 2.4.1.64
   phosphate + Trehalose <=> beta D-Glucose 1-phosphate + D-glucose  (cytosol)
   Genes: (I572_RS04385 or I572_RS02660) and (I572_RS04385 or WP_016173965.1 or WP_016174306.1 or I572_RS02660)

8. Sucrose:sucrose 1F-beta-D-fructosyltransferase (S1FBFRCTSLT)
   2 Sucrose <=> 1F-beta-D-Fructosylsucrose + D-glucose  (cytosol)
   Genes: I572_RS05110 or WP_016174449.1

9. beta-fructofuranosidase (FFSD), EC 3.2.1.26
   H2O + Sucrose 6-phosphate => D-Fructose + D-Glucose 6-phosphate  (cytosol)
   Genes: I572_RS05475 or I572_RS12435 or I572_RS12650

10. trehalose 6-phosphate:phosphate b-D-glucosyltransferase (TRE6PPGT), EC 2.4.1.216
   phosphate + alpha,alpha-Trehalose 6-phosphate <=> D-Glucose 1-phosphate + D-Glucose 6-phosphate  (cytosol)
   Genes: I572_RS01470

11. 3 phospho D glyceroyl phosphate alpha D glucose 1 phosphate 6 phosphotransferase (G16BPS)
   3-Phospho-D-glyceroyl phosphate + D-Glucose 1-phosphate <=> 3-Phospho-D-glycerate + Alpha-D-Glucose 1,6-bisphosphate  (cytosol)
   Genes: WP_016174422.1 or I572_RS10640 or I572_RS04970 or WP_016175544.1

12. glycogen synthase (ADPGlc) (GLCS1), EC 2.4.1.21
   ADP alpha-D-glucoside(2-) => ADP + Glycogen + H+  (cytosol)
   Genes: I572_RS06860

13. glycogen phosphorylase (GLCP)
   Glycogen + phosphate => D-Glucose 1-phosphate  (cytosol)
   Genes: I572_RS06865

14. Alpha-Glucosidase (MALT), EC 3.2.1.20
   H2O + Maltose => 2 D-glucose  (cytosol)
   Genes: (I572_RS08915 or I572_RS12345 or I572_RS12350) or (I572_RS11870 or I572_RS11865)

15. maltose-6-phosphate hydrolase (MALT6PH), EC 3.2.1.122
   H2O + Maltose 6-phosphate => D-Glucose 6-phosphate + D-glucose  (cytosol)
   Genes: I572_RS02685

16. maltose O-acetyltransferase (MALTATr), EC 2.3.1.79
   Acetyl-CoA + Maltose <=> Acetyl-maltose + CoA  (cytosol)
   Genes: I572_RS03185 or I572_RS04300

17. trehalose-6-phosphate hydrolase (TRE6PH), EC 3.2.1.93
   H2O + alpha,alpha-Trehalose 6-phosphate => D-Glucose 6-phosphate + D-glucose  (cytosol)
   Genes: I572_RS12340

Genes: I572_RS11660, I572_RS02410, I572_RS03375, I572_RS08900, I572_RS03740, I572_RS05475, I572_RS12435, I572_RS12650, WP_016174422.1, I572_RS10640, I572_RS04970, WP_016175544.1, I572_RS06865, I572_RS06860, I572_RS08915, I572_RS12345, I572_RS12350, I572_RS11870, I572_RS11865, I572_RS02685, I572_RS03185, I572_RS04300, I572_RS02660, I572_RS04385, WP_016174306.1, WP_016173965.1, I572_RS05110, WP_016174449.1, I572_RS12340, I572_RS01470